Oscillatoria-nigro-viridis (paromita98/RECONSTRUCTION-OF-GENOME-SCALE-METABOLIC-MODEL): PHLOROGLUCINOL-DEG-PWY
Organism: an organism or community that the file does not name
8 reactions.

reaction | equation | compartment | EC | gene rule | PMID
rxn03619_c0: dihydrophloroglucinol:NADP+ oxidoreductase | NADP + Dihydrophloroglucinol ⇌ H+ + NADPH + Phloroglucinol | cytosol | 1.3.1.57 | - | -
rxn07622_c0: rxn07622 | H2O + Dihydrophloroglucinol → H+ + 3-Hydroxy-5-oxohexanoate | cytosol | 3.7.1.- | - | -
rxn07623_c0: 3-hydroxy-5-oxohexanoyl-CoA:acetate CoA-transferase | H+ + Acetyl-CoA + 3-Hydroxy-5-oxohexanoate ⇌ Acetate + 3-Hydroxy-5-oxohexanoyl-CoA | cytosol | 2.8.3.8 | - | -
rxn00875_c0: Butanoyl-CoA:acetate CoA-transferase | Acetate + Butyryl-CoA ⇌ Acetyl-CoA + Butyrate | cytosol | 2.8.3.8 | - | -
rxn00990_c0: Acetoacetyl-CoA:acetate CoA-transferase | Acetate + Acetoacetyl-CoA ⇌ Acetyl-CoA + Acetoacetate | cytosol | 2.8.3.8 | - | -
rxn07624_c0: rxn07624 | CoA + 3-Hydroxy-5-oxohexanoyl-CoA ⇌ H+ + Acetyl-CoA + (S)-3-Hydroxybutyryl-CoA | cytosol | 2.3.1.- | - | -
rxn08733_c0: Acetyl-CoA:hexanoate-CoA transferase | Acetyl-CoA + Hexanoate ⇌ Acetate + Hexanoyl-CoA | cytosol | 2.8.3.8 | - | -
rxn05833_c0: Acyl-CoA:acetate CoA-transferase | Acetate + Acyl-CoA → H+ + Acetyl-CoA + Alkanate | cytosol | 2.8.3.8 | - | -